Lactobacillus parabrevis ATCC 53295 (Tjmoutinho/Lactobacillus): Vitamin B6 metabolism
Organism: Levilactobacillus parabrevis ATCC 53295
5 reactions and 2 genes.
The model file names no subsystems; reactions are grouped by the subsystem or pathway that their identifiers have in BiGG, VMH, KEGG or MetaCyc, so a group may be only a fragment of its pathway.

1. D-erythrose 4-phosphate:NAD+ oxidoreductase, EC 1.2.1.72
   H2O + NAD + D-Erythrose4-phosphate => NADH + 2 H+ + 4-Phosphoerythronate  (cytosol)
   Genes: 1267003_._3_._peg_._2272

2. ATP:pyridoxal 5'-phosphotransferase, EC 2.7.1.35
   ATP + Pyridoxal <=> ADP + Pyridoxal phosphate + H+  (cytosol)
   Genes: 1267003_._3_._peg_._590

3. ATP:pyridoxine 5'-phosphotransferase, EC 2.7.1.-, 2.7.1.35
   ATP + Pyridoxol <=> ADP + H+ + Pyridoxine phosphate  (cytosol)
   Genes: 1267003_._3_._peg_._590

4. ATP:pyridoxal 5'-phosphotransferase, EC 2.7.1.35
   ATP + PM <=> ADP + H+ + Pyridoxamine phosphate  (cytosol)
   Genes: 1267003_._3_._peg_._590

5. Pyridoxal 5-phosphate synthase
   L-Glutamine + Glyceraldehyde3-phosphate + D-Ribulose5-phosphate => 3 H2O + Phosphate + Pyridoxal phosphate + L-Glutamate + H+  (cytosol)

Genes: 1267003_._3_._peg_._2272, 1267003_._3_._peg_._590